Propanoate metabolism in Lacticaseibacillus paracasei ATCC 334
Subsystem of Lactobacillus casei ATCC 334 (Tjmoutinho/Lactobacillus), a genome-scale metabolic model of Lacticaseibacillus paracasei ATCC 334. It holds 8 reactions and 11 genes.
The model file names no subsystems; reactions are grouped by the subsystem or pathway that their identifiers have in BiGG, VMH, KEGG or MetaCyc, so a group may be only a fragment of its pathway.

- Pyruvate + D-methylmalonyl-CoA <=> Oxaloacetate + Propionyl-CoA in the cytosol. (S)-2-Methyl-3-oxopropanoyl-CoA:pyruvate carboxyltransferase (EC 2.1.3.1), encoded by 321967_._11_._peg_._1435.
- Pyruvate + Malonyl-CoA <=> Acetyl-CoA + Oxaloacetate in the cytosol. Malonyl-CoA:pyruvate carboxytransferase (EC 2.1.3.1), encoded by 321967_._11_._peg_._1435.
- CoA + 2-Oxobutyrate <=> Formate + Propionyl-CoA in the cytosol. propanoyl-CoA:formate C-propanoyltransferase (EC 2.3.1.-, 2.3.1.54), encoded by 321967_._11_._peg_._1388.
- Phosphate + Propionyl-CoA <=> CoA + Propionyl phosphate in the cytosol. propanoyl-CoA:phosphate propanoyltransferase (EC 2.3.1.-, 2.3.1.222, 2.3.1.8), encoded by 321967_._11_._peg_._969.
- ATP + Propionate <=> ADP + Propionyl phosphate in the cytosol. ATP:propanoate phosphotransferase (EC 2.7.2.1, 2.7.2.15), encoded by 321967_._11_._peg_._191 or 321967_._11_._peg_._2134.
- NADP + CoA + 3-Oxopropanoate <=> NADPH + H+ + Malonyl-CoA in the cytosol. 3-oxopropanoate:NADP+ oxidoreductase (CoA-malonylating) (EC 1.2.1.-, 1.2.1.18, 1.2.1.75), encoded by 321967_._11_._peg_._123.
- H2O + D-methylmalonyl-CoA <=> CoA + H+ + Methylmalonate in the cytosol. (S)-Methylmalonyl-CoA hydrolase (EC 3.1.2.17), encoded by 321967_._11_._peg_._1948.
- NAD + 2-Hydroxybutyrate <=> NADH + H+ + 2-Oxobutyrate in the cytosol. 2-Hydroxybutyrate:NAD+ oxidoreductase (EC 1.1.1.27), encoded by 321967_._11_._peg_._1289 or 321967_._11_._peg_._2490 or 321967_._11_._peg_._2551 or 321967_._11_._peg_._635.

Genes: 321967_._11_._peg_._1435, 321967_._11_._peg_._1388, 321967_._11_._peg_._123, 321967_._11_._peg_._969, 321967_._11_._peg_._191, 321967_._11_._peg_._2134, 321967_._11_._peg_._1948, 321967_._11_._peg_._1289, 321967_._11_._peg_._2490, 321967_._11_._peg_._2551, 321967_._11_._peg_._635